One subsystem of 272563.120 (emmamglass/PATHGENN), a genome-scale metabolic model of Clostridioides difficile 630: 3 reactions and 4 genes.
The model file names no subsystems; reactions are grouped by the subsystem or pathway that their identifiers have in BiGG, VMH, KEGG or MetaCyc, so a group may be only a fragment of its pathway.
Identifiers like cdf:CD630_00460 are KEGG genes, often of other species, which seem to stand in for this genome's matching genes.

1. ATP:lipoate adenylyltransferase, EC 2.7.7.63
   (R)-Lipoic acid + ATP => PPi + Lipoyl-AMP  (cytosol)
   Genes: cdf:CD630_00460 or cdf:CD630_16540 or cdf:CD630_07330

2. rxn07585, EC 2.7.7.63
   Lipoyl-AMP + Apoprotein <=> Protein N6-(lipoyl)lysine + AMP + 2 H+  (cytosol)
   Genes: cdf:CD630_00460 or cdf:CD630_16540 or cdf:CD630_07330

3. octanoyl-[acp]:protein N6-octanoyltransferase, EC 2.3.1.181
   Apoprotein + Octanoyl-ACP <=> Protein N6-(octanoyl)lysine + H+ + ACP  (cytosol)
   Genes: bdo:EL88_08185

Subsystem: Lipoic acid metabolism